1395125.3 (emmamglass/ProbioticsAndWomensHealth): fatty acid beta-oxidation II (peroxisome)
Organism: Segatella salivae F0493
3 reactions and 2 genes.
The model file names no subsystems; reactions are grouped by the subsystem or pathway that their identifiers have in BiGG, VMH, KEGG or MetaCyc, so a group may be only a fragment of its pathway.
Identifiers like laj:A0128_11770 are KEGG genes, often of other species, which seem to stand in for this genome's matching genes.

1. Acyl-Coa Oxidase (rxn35692_c), EC 1.3.3.6
   Myristoyl-CoA + O2 -> (2E)-Tetradecenoyl-CoA + H2O2  (cytosol)
   Genes: laj:A0128_11770

2. Acyl-Coa Oxidase (rxn35691_c), EC 1.3.3.6
   O2 + Palmitoyl-CoA -> (2E)-Hexadecenoyl-CoA + H2O2  (cytosol)
   Genes: laj:A0128_11770

3. Acyl-Coa Oxidase (rxn35693_c), EC 1.3.3.6
   Hexanoyl-CoA + O2 -> (2E)-Hexenoyl-CoA + H2O2  (cytosol)
   Genes: laj:A0128_11770 or fnu:FN1424